De Novo Triacylglycerol Biosynthesis TG(18:1(11Z)/20:1(11Z)/20:1(11Z)) (SMP0066237, PW067247)

Organism: Mus musculus
Category: Metabolic

Summary:
A triglyceride (TG, triacylglycerol, TAG, or triacylglyceride) is an ester derived from glycerol and three fatty acids. Triglycerides are the main constituents of body fat in humans and other animals, as well as vegetable fat. They are also present in the blood to enable the bidirectional transference of adipose fat and blood glucose from the liver, and are a major component of human skin oils (Wikipedia). De novo biosynthesis of triglycerides is also known as the phosphatidic acid pathway, and it is mainly associated with the liver and adipose tissue. All membrane-localized enzymes are coloured dark green in the image. First, dihydroxyacetone phosphate (or glycerone phosphate) from glycolysis is used by the cytosolic enzyme glycerol-3-phosphate dehydrogenase [NAD(+)] to synthesize sn-glycerol 3-phosphate. Second, the mitochondrial outer membrane enzyme glycerol-3-phosphate acyltransferase esterifies an acyl-group to the sn-1 position of sn-glycerol 3-phosphate to form 1-acyl-sn-glycerol 3-phosphate (lysophosphatidic acid or LPA). The next three steps are localized to the endoplasmic reticulum membrane. The enzyme 1-acyl-sn-glycerol-3-phosphate acyltransferase converts LPA into phosphatidic acid (1,2-diacyl-sn-glycerol 3-phosphate) by esterifying an acyl-group to the sn-2 position of the glycerol backbone. Next, magnesium-dependent phosphatidate phosphatase catalyzes the conversion of phosphatidic acid into diacylglycerol. Last, the enzyme diacylglycerol O-acyltransferase synthesizes triacylglycerol from diacylglycerol and a fatty acyl-CoA.

Proteins:
Diacylglycerol O-acyltransferase 1 (Dgat1, Q9Z2A7); Glycerol-3-phosphate acyltransferase 1, mitochondrial (Gpam, Q61586); Phosphatidate phosphatase LPIN1 (Lpin1, Q91ZP3); 1-acyl-sn-glycerol-3-phosphate acyltransferase beta (Agpat2, Q8K3K7); Glycerol-3-phosphate dehydrogenase [NAD(+)], cytoplasmic (Gpd1, P13707)

Metabolites:
Coenzyme A; DG(18:1(11Z)/20:1(11Z)/0:0); Dihydroxyacetone phosphate; Glycerol 3-phosphate; Gondoyl-CoA; Hydrogen Ion; LPA(18:1(11Z)/0:0); NAD; NADH; PA(18:1(11Z)/20:1(11Z)); Phosphate; TG(18:1(11Z)/20:1(11Z)/20:1(11Z)); Water; cis-Vaccenoyl-CoA

Reactions and transport:
1. NADH + Dihydroxyacetone phosphate + Hydrogen Ion => NAD + Glycerol 3-phosphate; catalyst: Glycerol-3-phosphate dehydrogenase [NAD(+)], cytoplasmic (Gpd1)
2. Glycerol 3-phosphate + cis-Vaccenoyl-CoA => Coenzyme A + LPA(18:1(11Z)/0:0); catalyst: Glycerol-3-phosphate acyltransferase 1, mitochondrial (Gpam)
3. Transport: LPA(18:1(11Z)/0:0) [Mitochondrial Outer Membrane] => LPA(18:1(11Z)/0:0) [Endoplasmic Reticulum Membrane]
4. Gondoyl-CoA + LPA(18:1(11Z)/0:0) => Coenzyme A + PA(18:1(11Z)/20:1(11Z)); catalyst: 1-acyl-sn-glycerol-3-phosphate acyltransferase beta (Agpat2)
5. Water + PA(18:1(11Z)/20:1(11Z)) => DG(18:1(11Z)/20:1(11Z)/0:0) + Phosphate; catalyst: Phosphatidate phosphatase LPIN1 (Lpin1)
6. DG(18:1(11Z)/20:1(11Z)/0:0) + Gondoyl-CoA => Coenzyme A + TG(18:1(11Z)/20:1(11Z)/20:1(11Z)); catalyst: Diacylglycerol O-acyltransferase 1 (Dgat1)

Linked pathways:
Glycolysis via Dihydroxyacetone phosphate